# Lysine biosynthesis - Caldicellulosiruptor acetigenus I77R1B
KEGG pathway cki00300
Organism: Caldicellulosiruptor acetigenus I77R1B (Prokaryotes > Bacteria > other Bacillota > Caldicellulosiruptor)
Derived from the reference map by orthology, which does not show that the pathway is active here.
Class: Metabolism > Amino acid metabolism

[Lysine biosynthesis, DAP aminotransferase pathway, aspartate => lysine (module M00527, complete in this genome)]
Step 1: L-Aspartate => 4-Phospho-L-aspartate. ATP + L-Aspartate <=> ADP + 4-Phospho-L-aspartate (R00480, EC 2.7.2.4). Catalysed by aspartate kinase: Calkr_0742.
Step 2: 4-Phospho-L-aspartate => L-Aspartate 4-semialdehyde. L-Aspartate 4-semialdehyde + Orthophosphate + NADP+ <=> 4-Phospho-L-aspartate + NADPH + H+ (R02291, EC 1.2.1.11). Catalysed by aspartate-semialdehyde dehydrogenase: Calkr_1117.
Step 3: L-Aspartate 4-semialdehyde => (2S,4S)-4-Hydroxy-2,3,4,5-tetrahydrodipicolinate. L-Aspartate 4-semialdehyde + Pyruvate <=> (2S,4S)-4-Hydroxy-2,3,4,5-tetrahydrodipicolinate + H2O (R10147, EC 4.3.3.7). Catalysed by 4-hydroxy-tetrahydrodipicolinate synthase: Calkr_1116.
Step 4: (2S,4S)-4-Hydroxy-2,3,4,5-tetrahydrodipicolinate => 2,3,4,5-Tetrahydrodipicolinate. 2,3,4,5-Tetrahydrodipicolinate + NAD+ + H2O <=> (2S,4S)-4-Hydroxy-2,3,4,5-tetrahydrodipicolinate + NADH + H+ (R04198, EC 1.17.1.8). Catalysed by 4-hydroxy-tetrahydrodipicolinate reductase: Calkr_1115. Alternatively: 2,3,4,5-Tetrahydrodipicolinate + NADP+ + H2O <=> (2S,4S)-4-Hydroxy-2,3,4,5-tetrahydrodipicolinate + NADPH + H+ (R04199, EC 1.17.1.8). Catalysed by 4-hydroxy-tetrahydrodipicolinate reductase: Calkr_1115.
Step 5: 2,3,4,5-Tetrahydrodipicolinate <=> LL-2,6-Diaminoheptanedioate. LL-2,6-Diaminoheptanedioate + 2-Oxoglutarate <=> 2,3,4,5-Tetrahydrodipicolinate + L-Glutamate + H2O (R07613, EC 2.6.1.83). Catalysed by LL-diaminopimelate aminotransferase: Calkr_0553.
Step 6: LL-2,6-Diaminoheptanedioate <=> meso-2,6-Diaminoheptanedioate (R02735, EC 5.1.1.7). Catalysed by diaminopimelate epimerase: Calkr_0465.
Step 7: meso-2,6-Diaminoheptanedioate => L-Lysine. meso-2,6-Diaminoheptanedioate <=> L-Lysine + CO2 (R00451, EC 4.1.1.20). Catalysed by diaminopimelate decarboxylase: Calkr_1922.

[Lysine biosynthesis, succinyl-DAP pathway, aspartate => lysine (module M00016, partly present)]
Step 1: L-Aspartate => 4-Phospho-L-aspartate. Reaction R00480 (Calkr_0742), as in step 1 of module M00527.
Step 2: 4-Phospho-L-aspartate => L-Aspartate 4-semialdehyde. Reaction R02291 (Calkr_1117), as in step 2 of module M00527.
Step 3: L-Aspartate 4-semialdehyde => (2S,4S)-4-Hydroxy-2,3,4,5-tetrahydrodipicolinate. Reaction R10147 (Calkr_1116), as in step 3 of module M00527.
Step 4: (2S,4S)-4-Hydroxy-2,3,4,5-tetrahydrodipicolinate => 2,3,4,5-Tetrahydrodipicolinate. Reaction R04198 (Calkr_1115), as in step 4 of module M00527. Alternatively: Reaction R04199 (Calkr_1115), as in step 4 of module M00527.
Step 5: 2,3,4,5-Tetrahydrodipicolinate => N-Succinyl-2-L-amino-6-oxoheptanedioate. Reaction R04365. No gene is listed for this step.
Step 6: N-Succinyl-2-L-amino-6-oxoheptanedioate <=> N-Succinyl-LL-2,6-diaminoheptanedioate. N-Succinyl-LL-2,6-diaminoheptanedioate + 2-Oxoglutarate <=> N-Succinyl-2-L-amino-6-oxoheptanedioate + L-Glutamate (R04475, EC 2.6.1.17). Catalysed by acetylornithine/N-succinyldiaminopimelate aminotransferase: Calkr_0836.
Step 7: N-Succinyl-LL-2,6-diaminoheptanedioate => LL-2,6-Diaminoheptanedioate. N-Succinyl-LL-2,6-diaminoheptanedioate + H2O <=> Succinate + LL-2,6-Diaminoheptanedioate (R02734, EC 3.5.1.18). Catalysed by succinyl-diaminopimelate desuccinylase: Calkr_2231.
Step 8: LL-2,6-Diaminoheptanedioate <=> meso-2,6-Diaminoheptanedioate. Reaction R02735 (Calkr_0465), as in step 6 of module M00527.
Step 9: meso-2,6-Diaminoheptanedioate => L-Lysine. Reaction R00451 (Calkr_1922), as in step 7 of module M00527.

[Further reactions]
  meso-2,6-Diaminoheptanedioate => UDP-N-acetylmuramoyl-L-alanyl-gamma-D-glutamyl-meso-2,6-diaminopimelate. ATP + UDP-N-acetylmuramoyl-L-alanyl-D-glutamate + meso-2,6-Diaminoheptanedioate <=> ADP + Orthophosphate + UDP-N-acetylmuramoyl-L-alanyl-gamma-D-glutamyl-meso-2,6-diaminopimelate (R02788, EC 6.3.2.13). Catalysed by UDP-N-acetylmuramoyl-L-alanyl-D-glutamate--2,6-diaminopimelate ligase: Calkr_1940.
  UDP-N-acetylmuramoyl-L-alanyl-gamma-D-glutamyl-meso-2,6-diaminopimelate => UDP-N-acetylmuramoyl-L-alanyl-D-glutamyl-6-carboxy-L-lysyl-D-alanyl-D-alanine. ATP + UDP-N-acetylmuramoyl-L-alanyl-gamma-D-glutamyl-meso-2,6-diaminopimelate + D-Alanyl-D-alanine <=> ADP + Orthophosphate + UDP-N-acetylmuramoyl-L-alanyl-D-glutamyl-6-carboxy-L-lysyl-D-alanyl-D-alanine (R04617, EC 6.3.2.10). Catalysed by UDP-N-acetylmuramoyl-tripeptide--D-alanyl-D-alanine ligase: Calkr_1939.
  L-Homoserine <=> L-Aspartate 4-semialdehyde. L-Homoserine + NAD+ <=> L-Aspartate 4-semialdehyde + NADH + H+ (R01773, EC 1.1.1.3). Catalysed by homoserine dehydrogenase: Calkr_0744.
  L-Homoserine <=> L-Aspartate 4-semialdehyde. L-Homoserine + NADP+ <=> L-Aspartate 4-semialdehyde + NADPH + H+ (R01775, EC 1.1.1.3). Catalysed by homoserine dehydrogenase: Calkr_0744.

[Modules complete in this genome]
  Lysine biosynthesis, DAP aminotransferase pathway, aspartate => lysine (M00527)
